Model Exported from COBRA Toolbox (emilpaulitz/PCM): Phylloquinone biosynthesis
Organism: an organism or community that the file does not name
11 reactions and 2 genes.

1. (1R,6R)-6-hydroxy-2-succinylcyclohexa-2,4-diene-1-carboxylate hydrolyase (2-succinylbenzoate-forming) (R04031), EC 4.2.1.113
   (1R,6R)-6-Hydroxy-2-succinylcyclohexa-2,4-diene-1-carboxylate => H2O, water + 2-Succinylbenzoate  (chloroplast)
   Genes: At1g68890/At1g68900
   Note: Imported from aragem model, gpr from Uniprot

2. R12254
   O2, oxygen + 2 1,4-Dihydroxy-2-naphthoate <=> 2 H2O, water + 2 2-Carboxy-1,4-naphthoquinone  (chloroplast)
   Note: Modified to account for stoichiometry; Mechanism unknown

3. 1,4-dihydroxy-2-naphthoyl-CoA hydrolase (R07262), EC 3.1.2.28
   H2O, water + 1,4-Dihydroxy-2-naphthoyl-CoA <=> CoA + 4 H+, proton + 1,4-Dihydroxy-2-naphthoate  (chloroplast)

4. 2-succinyl-5-enolpyruvyl-6-hydroxy-3-cyclohexene-1-carboxylate synthase (R08165), EC 2.2.1.9
   alpha-Ketoglutarate, 2-Oxoglutarate + 2 H+, proton + Isochorismate => CO2, carbon dioxide + 2-Succinyl-5-enolpyruvyl-6-hydroxy-3-cyclohexene-1-carboxylate  (chloroplast)
   Genes: At1g68890/At1g68900
   Note: Imported from aragem model, gpr from Uniprot

5. 2-succinyl-6-hydroxy-2,4-cyclohexadiene-1-carboxylate synthase (R08166), EC 4.2.99.20
   2-Succinyl-5-enolpyruvyl-6-hydroxy-3-cyclohexene-1-carboxylate => Pyruvate + H+, proton + (1R,6R)-6-Hydroxy-2-succinylcyclohexa-2,4-diene-1-carboxylate  (chloroplast)
   Genes: At1g68890/At1g68900
   Note: Imported from aragem model, gpr from Uniprot

6. O-succinylbenzoate:CoA ligase (AMP-forming) (R04030), EC 6.2.1.26
   Adenosine 5-triphosphate + CoA + 3 H+, proton + 2-Succinylbenzoate => Diphosphate, Pyrophosphate + Adenosine 5-monophosphate + 2-Succinylbenzoyl-CoA  (chloroplast)
   Genes: At1g30520
   Note: Imported from aragem model, gpr from Uniprot

7. 4-(2-carboxyphenyl)-4-oxobutanoyl-CoA dehydratase (cyclizing) (R07263), EC 4.1.3.36
   2-Succinylbenzoyl-CoA => H2O, water + 1,4-Dihydroxy-2-naphthoyl-CoA  (chloroplast)
   Note: Evidence and GPR from Uniprot or BRENDA

8. dithiothreitol reductase; mechanism unknown; required forphylloquinone biosynthesis (red_dThThr_h)
   NADPH + H+, proton + Oxidized dithiothreitol => NADP+ + Dithiothreitol  (chloroplast)

9. phylloquinone:oxidized-dithiothreitol oxidoreductase (R03511), EC 1.17.4.4
   Vitamin K1 epoxide + Dithiothreitol => H2O, water + Phylloquinone + Oxidized dithiothreitol  (chloroplast)

10. peptidyl-glutamate 4-carboxylase (2-methyl-3-phytyl-1,4-naphthoquinone-epoxidizing) (R05144), EC 4.1.1.90
   O2, oxygen + CO2, carbon dioxide + Phylloquinol + Gla protein precursor => H2O, water + Vitamin K1 epoxide + Gla protein  (chloroplast)

11. recycling of Gla protein precursor; mechanism unknown; required for phylloquinone biosynthesis (glaProt_h)
   Gla protein => CO2, carbon dioxide + Gla protein precursor  (chloroplast)

Genes: At1g68890/At1g68900, At1g30520